# Ubiquinone and other terpenoid-quinone biosynthesis - Delftia sp. HK171
KEGG pathway dhk00130
Organism: Delftia sp. HK171 (Prokaryotes > Bacteria > Betaproteobacteria > Delftia)
Projected from a reference pathway through KEGG orthologs, so not all of it need apply to this organism.
Class: Metabolism > Metabolism of cofactors and vitamins

[Ubiquinone biosynthesis, prokaryotes, chorismate (+ polyprenyl-PP) => ubiquinol (module M00117, partly present)]
Step 1: Chorismate <=> 4-Hydroxybenzoate. Reaction R01302. No gene is listed for this step.
Step 2: 4-Hydroxybenzoate + all-trans-Polyprenyl diphosphate => 4-Hydroxy-3-polyprenylbenzoate. all-trans-Polyprenyl diphosphate + 4-Hydroxybenzoate <=> 4-Hydroxy-3-polyprenylbenzoate + Diphosphate (R05000, EC 2.5.1.39). Catalysed by 4-hydroxybenzoate polyprenyltransferase: BO996_05165.
Step 3: 4-Hydroxy-3-polyprenylbenzoate => 2-Polyprenylphenol. Reaction R04985. No gene is listed for this step.
Step 4: 2-Polyprenylphenol => 2-Polyprenyl-6-hydroxyphenol. Reaction R08768. No gene is listed for this step.
Step 5: 2-Polyprenyl-6-hydroxyphenol => 2-Polyprenyl-6-methoxyphenol. 2-Polyprenyl-6-hydroxyphenol + S-Adenosyl-L-methionine <=> 2-Polyprenyl-6-methoxyphenol + S-Adenosyl-L-homocysteine (R08769, EC 2.1.1.222). Catalysed by 2-polyprenyl-6-hydroxyphenyl methylase / 3-demethylubiquinone-9 3-methyltransferase: BO996_21425.
Step 6: 2-Polyprenyl-6-methoxyphenol => 2-Methoxy-6-all-trans-polyprenyl-1,4-benzoquinol. Reaction R12658. No gene is listed for this step.
Step 7: 2-Methoxy-6-all-trans-polyprenyl-1,4-benzoquinol => 5-Methoxy-2-methyl-3-(all-trans-polyprenyl)benzene-1,4-diol. S-Adenosyl-L-methionine + 2-Methoxy-6-all-trans-polyprenyl-1,4-benzoquinol <=> S-Adenosyl-L-homocysteine + 5-Methoxy-2-methyl-3-(all-trans-polyprenyl)benzene-1,4-diol (R09737, EC 2.1.1.201). Catalysed by demethylmenaquinone methyltransferase / 2-methoxy-6-polyprenyl-1,4-benzoquinol methylase: BO996_25420.
Step 8: 5-Methoxy-2-methyl-3-(all-trans-polyprenyl)benzene-1,4-diol => 3-Demethylubiquinol. 5-Methoxy-2-methyl-3-(all-trans-polyprenyl)benzene-1,4-diol + Reduced acceptor + Oxygen <=> 3-Demethylubiquinol + Acceptor + H2O (R12067, EC 1.14.99.60). Catalysed by 3-demethoxyubiquinol 3-hydroxylase: BO996_26575.
Step 9: 3-Demethylubiquinol => Ubiquinol. S-Adenosyl-L-methionine + 3-Demethylubiquinol <=> S-Adenosyl-L-homocysteine + Ubiquinol (R12657, EC 2.1.1.64). Catalysed by 2-polyprenyl-6-hydroxyphenyl methylase / 3-demethylubiquinone-9 3-methyltransferase: BO996_21425.

[Further reactions]
1,4-Dihydroxy-2-naphthoyl-CoA => 1,4-Dihydroxy-2-naphthoate. 1,4-Dihydroxy-2-naphthoyl-CoA + H2O <=> 1,4-Dihydroxy-2-naphthoate + CoA (R07262, EC 3.1.2.28). Catalysed by 1,4-dihydroxy-2-naphthoyl-CoA hydrolase: BO996_02585.
Demethylmenaquinol => Menaquinol. Demethylmenaquinol + S-Adenosyl-L-methionine <=> Menaquinol + S-Adenosyl-L-homocysteine (R09736, EC 2.1.1.163). Catalysed by demethylmenaquinone methyltransferase / 2-methoxy-6-polyprenyl-1,4-benzoquinol methylase: BO996_25420.
Phylloquinone => Phylloquinol. Phylloquinone + NADH + H+ <=> Phylloquinol + NAD+ (R03816, EC 1.6.5.2). Catalysed by NAD(P)H dehydrogenase (quinone): BO996_03080; NAD(P)H dehydrogenase (quinone): BO996_18535.
Links 2-Polyprenyl-3-methyl-6-methoxy-1,4-benzoquinone and 2-Polyprenyl-3-methyl-5-hydroxy-6-methoxy-1,4-benzoquinone. 2-Polyprenyl-3-methyl-6-methoxy-1,4-benzoquinone + Reduced acceptor + Oxygen <=> 2-Polyprenyl-3-methyl-5-hydroxy-6-methoxy-1,4-benzoquinone + Acceptor + H2O (R08775, EC 1.14.13.-). Catalysed by 3-demethoxyubiquinol 3-hydroxylase: BO996_26575.
Menaquinone => Menaquinol. Menaquinone + H+ + NADH <=> Menaquinol + NAD+ (R02964, EC 1.6.5.2). Catalysed by NAD(P)H dehydrogenase (quinone): BO996_03080; NAD(P)H dehydrogenase (quinone): BO996_18535.
3-(4-Hydroxyphenyl)pyruvate => Homogentisate. 3-(4-Hydroxyphenyl)pyruvate + Oxygen <=> Homogentisate + CO2 (R02521, EC 1.13.11.27). Catalysed by 4-hydroxyphenylpyruvate dioxygenase: BO996_20090, BO996_21885.
4-Hydroxybenzoyl-CoA => 4-Hydroxybenzoate. 4-Hydroxybenzoyl-CoA + H2O <=> 4-Hydroxybenzoate + CoA (R01301, EC 3.1.2.23). Catalysed by 4-hydroxybenzoyl-CoA thioesterase: BO996_20210.
2-Polyprenyl-6-methoxy-1,4-benzoquinone + S-Adenosyl-L-methionine <=> 2-Polyprenyl-3-methyl-6-methoxy-1,4-benzoquinone + S-Adenosyl-L-homocysteine (R08774). Catalysed by demethylmenaquinone methyltransferase / 2-methoxy-6-polyprenyl-1,4-benzoquinol methylase: BO996_25420.
